Pathway: Two-component system - Escherichia coli O25b:K100:H4-ST131 EC958 (UPEC)
KEGG pathway ecos02020
Organism: Escherichia coli O25b:K100:H4-ST131 EC958 (UPEC) (Prokaryotes > Bacteria > Enterobacteria > Escherichia)
The steps and any description are KEGG's general ones. This genome's genes are matched to them by orthology.
Class: Environmental Information Processing > Signal transduction

Interactions and regulation (reference wiring, genes placed by orthology):
Orthophosphate is linked to phoR (relation type not given).
phoR activates phoB by phosphorylation.
phoB induces expression of phoA.
Nitrate/Nitrite is linked to narX and narQ (relation type not given).
narX activates narL by phosphorylation.
narL represses expression of frdA, frdB, frdC and frdD.
narL induces expression of narG/narZ, narH/narY, narI/narV, EC958_1738 [fdnG]/EC958_1739 [fdnG], fdnH and fdnI.
narQ activates narP and narL by phosphorylation.
narP induces expression of EC958_1738 [fdnG]/EC958_1739 [fdnG], fdnH and fdnI.
Magnesium cation is linked to phoQ (relation type not given).
phoQ activates phoP by phosphorylation.
Polymyxin B is linked to phoQ (relation type not given).
Potassium cation is linked to envZ (relation type not given).
envZ activates ompR by phosphorylation.
ompR induces expression of ompC and ompF/EC958_2230 [ompF].
D-Glucose 6-phosphate is linked to uhpC (relation type not given).
uhpC activates uhpB.
rstB activates rstA by phosphorylation.
cpxA activates cpxR by phosphorylation.
cpxR induces expression of degP and yqjB.
yqjB activates envZ.
creC activates creB by phosphorylation.
D-Glucose is linked to the complex of rcsC + rcsF (relation type not given).
The complex of rcsC + rcsF activates yojN by phosphorylation.
yojN activates the complex of rcsA + rcsB by phosphorylation.
sdiA activates uvrY.
csrA induces expression of barA.
barA activates uvrY by phosphorylation.
Copper is linked to cusS (relation type not given).
cusS activates ylcA by phosphorylation.
ylcA induces expression of cusC, ylcC, EC958_0681 [cusB] and cusA.
baeS activates baeR by phosphorylation.
baeR induces expression of yegB and acrD.
baeR represses expression of yegM, yegN and yegO.
basR induces expression of yfbE.
evgS activates evgA by phosphorylation.
evgA represses expression of emrK and emrY.
evgA induces expression of EC958_1763 [safA].
EC958_1763 [safA] activates phoQ.
Trimethylamine N-oxide is linked to torS (relation type not given).
torS activates torR by phosphorylation.
torR induces expression of torC, torA and torD.
L-Noradrenaline/L-Adrenaline activates qseC.
qseC activates qseB by phosphorylation.
qseB induces expression of lafA/fliC, lafS/fliA, lafT/motA, flhD and flhC.
Potassium cation activates kdpD.
kdpD activates kdpE by phosphorylation.
kdpE induces expression of kdpA, kdpB and kdpC.
Ubiquinone/Menaquinone/2-Demethylmenaquinone inhibits arcB.
arcB activates arcA by phosphorylation.
glnD activates glnB.
glnB activates glnL.
glnL activates glnG by phosphorylation.
glnG induces expression of glnA.
Acetoacetate is linked to atoS (relation type not given).
atoS activates atoC by phosphorylation.
atoC induces expression of atoD, atoA, atoE and atoB/yqeF.
Nitrogen is linked to glnL (relation type not given).
EC958_5115 [zraR] induces expression of zraP.
Succinate/(S)-Malate/L-Aspartate is linked to EC958_4524 [dctB] (relation type not given).
EC958_4524 [dctB] activates EC958_4523 [dctD] by phosphorylation.
EC958_4523 [dctD] induces expression of dctA.
L-Noradrenaline/L-Adrenaline is linked to qseC (relation type not given).
qseC indirectly activates yfhK.
yfhK activates the complex of yfhA + rpoN by phosphorylation.
The complex of cheA + EC958_3477 [aer]/EC958_0085 [tsr]/EC958_2108 [tar] + cheW activates cheY and cheB by phosphorylation.
cheB inhibits EC958_3477 [aer]/EC958_0085 [tsr]/EC958_2108 [tar] by demethylation.
cheR activates EC958_3477 [aer]/EC958_0085 [tsr]/EC958_2108 [tar] by methylation.
Citrate is linked to dpiB (relation type not given).
dpiB activates dpiA by phosphorylation.
dpiA induces expression of citC, citD, citE, citF, citX, citG and citT.
Fumarate is linked to yjdH (relation type not given).
yjdH activates yjdG by phosphorylation.
yjdG induces expression of dcuB.
Pyruvate activates yehU.
yehU activates yehT by phosphorylation.
yehT induces expression of yjiY.
Pyruvate activates ypdA.
ypdA activates ypdB by phosphorylation.
ypdB induces expression of yhjX.
lfgM/flgM inhibits lafS/fliA.

Genes:
sfcA (EC958_1745): NAD-dependent malic enzyme [K00027; EC 1.1.1.38]
frdA (EC958_4645): flavoprotein subunit of fumarate reductase [K00244; EC 1.3.5.1]
frdB (EC958_4644): iron-sulfur protein subunit of fumarate reductase [K00245; EC 1.3.5.1]
frdC (EC958_4643): fumarate reductase 15 kDa hydrophobic protein [K00246]
frdD (EC958_4642): fumarate reductase 13 kDa hydrophobic protein [K00247]
narG (EC958_1494): respiratory nitrate reductase 1 alpha chain [K00370; EC 1.7.5.1, 1.7.99.-]
narZ (EC958_1735): respiratory nitrate reductase 2 alpha chain [K00370; EC 1.7.5.1, 1.7.99.-]
narH (EC958_1495): respiratory nitrate reductase 1 beta chain [K00371; EC 1.7.5.1, 1.7.99.-]
narY (EC958_1734): cryptic nitrate reductase 2, beta subunit [K00371; EC 1.7.5.1, 1.7.99.-]
narI (EC958_1497): nitrate reductase 1, cytochrome b (NR) gamma subunit [K00374; EC 1.7.5.1, 1.7.99.-]
narV (EC958_1732): respiratory nitrate reductase 2 gamma chain [K00374; EC 1.7.5.1, 1.7.99.-]
EC958_4855: cytochrome bd-I ubiquinol oxidase subunit X [K00424; EC 7.1.1.7]
cydA (EC958_0850): cytochrome bd ubiquinol oxidase subunit I [K00425; EC 7.1.1.7]
appC (EC958_1183): cytochrome bd ubiquinol oxidase subunit I [K00425; EC 7.1.1.7]
cydB (EC958_0851): cytochrome bd ubiquinol oxidase subunit II [K00426; EC 7.1.1.7]
appB (EC958_1184): cytochrome bd ubiquinol oxidase subunit II [K00426; EC 7.1.1.7]
cheR (EC958_2106): chemotaxis protein methyltransferase CheR [K00575; EC 2.1.1.80]
atoB (EC958_2561): acetyl-CoA acetyltransferase [K00626; EC 2.3.1.9]
yqeF (EC958_3144): probable acetyl-CoA acetyltransferase [K00626; EC 2.3.1.9]
glnD (EC958_0313): [protein-PII] uridylyltransferase [K00990; EC 2.7.7.59]
atoD (EC958_2558): acetate CoA/acetoacetate CoA-transferase alpha subunit [K01034; EC 2.8.3.8, 2.8.3.9]
atoA (EC958_2559): acetate CoA/acetoacetate CoA-transferase beta subunit [K01035; EC 2.8.3.8, 2.8.3.9]
ybhC (EC958_0884): pectinesterase [K01051; EC 3.1.1.11]
phoA (EC958_0520): alkaline phosphatase [K01077; EC 3.1.3.1]
ybaS (EC958_0626): probable glutaminase YbaS [K01425; EC 3.5.1.2]
yneH (EC958_1780): putative glutaminase [K01425; EC 3.5.1.2]
ampC (EC958_4641): beta-lactamase class C [K01467; EC 3.5.2.6]
kdpA (EC958_0814): potassium-transporting ATPase potassium-binding subunit [K01546]
kdpB (EC958_0813): potassium-transporting ATPase ATP-binding subunit [K01547; EC 7.2.2.6]
kdpC (EC958_0812): potassium-transporting ATPase KdpC subunit [K01548]
citF (EC958_0734): citrate lyase subunit alpha / citrate CoA-transferase [K01643; EC 2.8.3.10]
citE (EC958_0735): citrate lyase subunit beta / citryl-CoA lyase [K01644; EC 4.1.3.34]
citD (EC958_0736): citrate lyase subunit gamma (acyl carrier protein) [K01646]
rffE (EC958_4248): UDP-N-acetylglucosamine 2-epimerase [K01791; EC 5.1.3.14]
citC (EC958_0737): [citrate (pro-3S)-lyase] ligase [K01910; EC 6.2.1.22]
glnA (EC958_4348): glutamine synthetase [K01915; EC 6.3.1.2]
EC958_2402: putative polysaccharide export protein [K01991]
pstS (EC958_4201): phosphate-binding periplasmic protein [K02040]
atoE (EC958_2560): short-chain fatty acids transporter [K02106]
dnaA (EC958_4175): chromosomal replication initiator protein [K02313]
lfgM (EC958_0386): negative regulator of flagellin synthesis FlgM [K02398]
flgM (EC958_1266): negative regulator of flagellin synthesis FlgM [K02398]
flhC (EC958_2113): FlhC transcriptional regulator [K02402]
flhD (EC958_2114): flagellar transcriptional activator FlhD [K02403]
lafS (EC958_0408): RNA polymerase sigma factor for flagellar operon (FliA-like) [K02405]
fliA (EC958_2190): flagellar biosynthesis; alternative sigma factor28; regulation of flagellar operons [K02405]
lafA (EC958_0402): flagellin [K02406]
fliC (EC958_2191): flagellin [K02406]
rffD (EC958_4249): UDP-N-acetyl-D-mannosamine dehydrogenase [K02472; EC 1.1.1.336]
lafT (EC958_0409): lateral flagellar motor protein A (MotA-like) [K02556]
motA (EC958_2112): chemotaxis MotA protein [K02556]
rpoN (EC958_3602): RNA polymerase sigma-54 factor [K03092]
cheA (EC958_2110): two-component system, chemotaxis family, sensor kinase CheA [K03407; EC 2.7.13.3]
cheW (EC958_2109): purine-binding chemotaxis protein CheW [K03408]
cheB (EC958_2105): two-component system, chemotaxis family, protein-glutamate methylesterase/glutaminase [K03412; EC 3.1.1.61, 3.5.1.44]
cheY (EC958_2104): two-component system, chemotaxis family, chemotaxis protein CheY [K03413]
torC (EC958_1194): cytochrome c-type protein TorC [K03532]
torD (EC958_1196): chaperone protein TorD [K03533]
csrA (EC958_2961): carbon storage regulator [K03563]
hyaC (EC958_1179): Ni/Fe-hydrogenase 1 B-type cytochrome subunit [K03620]
EC958_3477: aerotaxis receptor [K03776]
glnB (EC958_2859): nitrogen regulatory protein P-II 1 [K04751]
degP (EC958_0309): serine protease Do [K04771; EC 3.4.21.107]
EC958_0085: methyl-accepting chemotaxis protein I, serine sensor receptor [K05874]
EC958_2108: methyl-accepting chemotaxis protein II, aspartate sensor receptor [K05875]
citX (EC958_0733): holo-ACP synthase [K05964; EC 2.7.7.61]
citG (EC958_0732): triphosphoribosyl-dephospho-CoA synthase [K05966; EC 2.4.2.52]
rcsF (EC958_0343): RcsF protein [K06080]
hyaB (EC958_1178): hydrogenase large subunit [K06281; EC 1.12.99.6]
hybC (EC958_3388): hydrogenase large subunit [K06281; EC 1.12.99.6]
hyaA (EC958_1177): hydrogenase small subunit [K06282; EC 1.12.99.6]
EC958_3391: hydrogenase small subunit [K06282; EC 1.12.99.6]
EC958_2234: hypothetical protein [K07127; EC 3.5.2.17]
yedY (EC958_2235): methionine sulfoxide reductase catalytic subunit [K07147; EC 1.8.-.-]
EC958_4789: transmembrane sensor [K07165]
fimC (EC958_0047): type 1 fimbriae periplasmic chaperone protein FimC [K07346]
EC958_0294: ECSF_0165-type fimbriae periplasmic chaperone protein [K07346]
EC958_1769: F9-type fimbriae periplasmic chaperone protein [K07346]
EC958_4609: ECSF_4008-type fimbriae periplasmic chaperone protein [K07346]
fimD (EC958_0048): type 1 fimbriae outer membrane usher protein FimD [K07347]
htrE (EC958_0282): Yad-type outer membrane usher protein [K07347]
EC958_0295: ECSF_0165-type fimbrie outer membrane usher protein [K07347]
EC958_1768: F9-type fimbriae outer membrane usher protein [K07347]
yehB (EC958_2444): putative outer membrane usher protein YehB [K07347]
afaC (EC958_4100): AfaC protein [K07347]
EC958_4608: ECSF_4008-type fimbriae outer membrane usher protein [K07347]
phoR (EC958_0538): two-component system, OmpR family, phosphate regulon sensor histidine kinase PhoR [K07636; EC 2.7.13.3]
phoQ (EC958_1326): two-component system, OmpR family, sensor histidine kinase PhoQ [K07637; EC 2.7.13.3]
envZ (EC958_3798): two-component system, OmpR family, osmolarity sensor histidine kinase EnvZ [K07638; EC 2.7.13.3]
rstB (EC958_1828): two-component system, OmpR family, sensor histidine kinase RstB [K07639; EC 2.7.13.3]
cpxA (EC958_4396): two-component system, OmpR family, sensor histidine kinase CpxA [K07640; EC 2.7.13.3]
creC (EC958_0130): two-component system, OmpR family, sensor histidine kinase CreC [K07641; EC 2.7.13.3]
baeS (EC958_2417): two-component system, OmpR family, sensor histidine kinase BaeS [K07642; EC 2.7.13.3]
cusS (EC958_0677): two-component system, OmpR family, heavy metal sensor histidine kinase CusS [K07644; EC 2.7.13.3]
qseC (EC958_3422): sensor protein QseC [K07645; EC 2.7.13.3]
kdpD (EC958_0811): two-component system, OmpR family, sensor histidine kinase KdpD [K07646; EC 2.7.13.3]
torS (EC958_1191): two-component system, OmpR family, sensor histidine kinase TorS [K07647; EC 2.7.13.3]
arcB (EC958_3610): two-component system, OmpR family, aerobic respiration control sensor histidine kinase ArcB [K07648; EC 2.7.13.3]
phoB (EC958_0537): two-component system, OmpR family, phosphate regulon response regulator PhoB [K07657]
ompR (EC958_3799): two-component system, OmpR family, phosphate regulon response regulator OmpR [K07659]
phoP (EC958_1327): two-component system, OmpR family, response regulator PhoP [K07660]
rstA (EC958_1827): two-component system, OmpR family, response regulator RstA [K07661]
cpxR (EC958_4397): two-component system, OmpR family, response regulator CpxR [K07662]
creB (EC958_0129): two-component system, OmpR family, catabolic regulation response regulator CreB [K07663]
baeR (EC958_2418): two-component system, OmpR family, response regulator BaeR [K07664]
ylcA (EC958_0678): two-component system, OmpR family, copper resistance phosphate regulon response regulator CusR [K07665]
qseB (EC958_3421): transcriptional regulatory protein QseB [K07666]
kdpE (EC958_0810): transcriptional regulatory protein KdpE [K07667]
narX (EC958_1491): two-component system, NarL family, nitrate/nitrite sensor histidine kinase NarX [K07673; EC 2.7.13.3]
narQ (EC958_2785): two-component system, NarL family, nitrate/nitrite sensor histidine kinase NarQ [K07674; EC 2.7.13.3]
uhpB (EC958_4144): two-component system, NarL family, sensor histidine kinase UhpB [K07675; EC 2.7.13.3]
yojN (EC958_2553): two-component system, NarL family, sensor histidine kinase RcsD [K07676; EC 2.7.13.3]
rcsC (EC958_2555): two-component system, NarL family, capsular synthesis sensor histidine kinase RcsC [K07677; EC 2.7.13.3]
barA (EC958_3053): two-component system, NarL family, sensor histidine kinase BarA [K07678; EC 2.7.13.3]
evgS (EC958_2699): two-component system, NarL family, sensor histidine kinase EvgS [K07679; EC 2.7.13.3]
narL (EC958_1490): two-component system, NarL family, nitrate/nitrite response regulator NarL [K07684]
narP (EC958_2529): two-component system, NarL family, nitrate/nitrite response regulator NarP [K07685]
rcsB (EC958_2554): two-component system, NarL family, captular synthesis response regulator RcsB [K07687]
uvrY (EC958_2181): two-component system, NarL family, invasion response regulator UvrY [K07689]
evgA (EC958_2698): two-component system, NarL family, response regulator EvgA [K07690]
dpiB (EC958_0738): two-component system, CitB family, cit operon sensor histidine kinase CitA [K07700; EC 2.7.13.3]
yjdH (EC958_4605): two-component system, CitB family, sensor histidine kinase DcuS [K07701; EC 2.7.13.3]
dpiA (EC958_0739): two-component system, CitB family, response regulator CitB [K07702]
yjdG (EC958_4604): two-component system, CitB family, response regulator DcuR [K07703]
glnL (EC958_4347): two-component system, NtrC family, nitrogen regulation sensor histidine kinase GlnL [K07708; EC 2.7.13.3]
atoS (EC958_2556): sensor protein AtoS [K07710; EC 2.7.13.3]
yfhK (EC958_2862): putative sensor-like histidine kinase YfhK [K07711; EC 2.7.13.3]
glnG (EC958_4346): two-component system, NtrC family, nitrogen regulation response regulator GlnG [K07712]
EC958_5115: two-component system, NtrC family, response regulator HydG [K07713]
atoC (EC958_2557): two-component system, NtrC family, response regulator AtoC [K07714]
yfhA (EC958_2860): hypothetical protein [K07715]
basR (EC958_4593): two-component system, OmpR family, response regulator BasR [K07771]
torR (EC958_1193): two-component system, OmpR family, torCAD operon response regulator TorR [K07772]
arcA (EC958_0132): two-component system, OmpR family, aerobic respiration control protein ArcA [K07773]
rcsA (EC958_2217): colanic acid capsular biosynthesis activation protein A [K07781]
sdiA (EC958_2184): regulatory protein SdiA [K07782]
uhpC (EC958_4143): regulatory protein UhpC [K07783]
uhpT (EC958_4142): hexose phosphate transport protein [K07784]
emrY (EC958_2696): multidrug resistance protein Y [K07786]
cusA (EC958_0682): putative cation efflux system protein CusA [K07787]
yegN (EC958_2414): hypothetical protein [K07788]
yegO (EC958_2415): hypothetical protein [K07789]
dcuB (EC958_4602): anaerobic C4-dicarboxylate transporter DcuB [K07792]
EC958_0204: hypothetical protein [K07793]
EC958_4308: hypothetical protein [K07793]
EC958_0203: hypothetical protein [K07794]
EC958_4309: hypothetical protein [K07794]
EC958_4310: hypothetical protein [K07795]
cusC (EC958_0679): probable outer membrane lipoprotein CusC [K07796]
emrK (EC958_2697): multidrug resistance protein K [K07797]
EC958_0681: putative resistance protein [K07798]
yegM (EC958_2413): hypothetical protein [K07799]
zraP (EC958_5113): zinc resistance-associated protein [K07803]
yfbE (EC958_2591): putative glutamine-scyllo-inositol transaminase [K07806; EC 2.6.1.87]
ylcC (EC958_0680): Cu(I)/Ag(I) efflux system periplasmic protein CusF [K07810]
torA (EC958_1195): trimethylamine-N-oxide reductase 1 [K07811; EC 1.7.2.3]
yhjX (EC958_3953): putative resistance protein [K08177]
EC958_1738: FdnG, alpha subunit of formate dehydrogenase-N [K08348; EC 1.17.5.3]
EC958_1739: FdnG, alpha subunit of formate dehydrogenase-N [K08348; EC 1.17.5.3]
fdnH (EC958_1740): formate dehydrogenase-N beta subunit [K08349]
fdnI (EC958_1741): formate dehydrogenase-N gamma subunit [K08350]
ompC (EC958_2552): outer membrane protein 1b (Ib;c) [K09475]
ompF (EC958_1140): outer membrane protein F [K09476]
EC958_2230: outer membrane protein N [K09476]
citT (EC958_0731): citrate DASS carrier/transporter [K09477]
ybeJ (EC958_0773): glutamate/aspartate periplasmic binding protein [K10001]
gltK (EC958_0771): glutamate/aspartate transport system permease [K10002]
gltJ (EC958_0772): GltJ, subunit of glutamate ABC transporter [K10003]
gltL (EC958_0770): ATP-binding protein of glutamate/aspartate transport system [K10004; EC 7.4.2.1]
EC958_4524: two-component system, NtrC family, C4-dicarboxylate transport sensor histidine kinase DctB [K10125; EC 2.7.13.3]
EC958_4523: two-component system, NtrC family, C4-dicarboxylate transport response regulator DctD [K10126]
EC958_3754: CRP-cAMP transcriptional dual regulator [K10914]
dctA (EC958_3933): DctA [K11103]
EC958_0831: putative C4-dicarboxylate-binding periplasmic protein (DctP-like) [K11688]
EC958_3242: putative c4-dicarboxylate transport system binding protein [K11688]
EC958_3412: putative c4-dicarboxylate transport system binding protein [K11688]
EC958_3987: putative ABC transporter periplasmic binding protein YiaO [K11688]
EC958_0832: putative C4-dicarboxylate transporter, small permease protein, (DctQ-like) [K11689]
EC958_3243: putative TRAP-type C4-dicarboxylate transport system, small permease component [K11689]
EC958_3413: hypothetical protein [K11689]
yiaM (EC958_3985): hypothetical protein [K11689]
EC958_0833: putative C4-dicarboxylate transporter, large permease protein (DctM-like) [K11690]
EC958_3244: c4-dicarboxylate permease [K11690]
ygiK (EC958_3414): c4-dicarboxylate permease [K11690]
yiaN (EC958_3986): hypothetical protein [K11690]
tolC (EC958_3438): outer membrane protein TolC [K12340]
EC958_2400: probable ATPase [K16692; EC 2.7.10.3]
yedZ (EC958_2236): methionine sulfoxide reductase heme-binding subunit [K17247]
acrD (EC958_2786): probable aminoglycoside efflux pump [K18324]
yegB (EC958_2416): putative transport protein [K18326]
fepA (EC958_0702): ferrienterobactin receptor FepA [K19611]
yccB (EC958_4873): cytochrome bd-II ubiquinol oxidase subunit AppX [K22501; EC 7.1.1.7]
EC958_1763: two-component-system connector protein SafA [K23236]
EC958_4790: RNA polymerase, sigma 19 factor [K23514]
yjiY (EC958_0084): hypothetical protein [K23676]
EC958_2401: low molecular weight protein-tyrosine phosphatase [K25307; EC 3.1.3.48]
yqjB (EC958_3502): modulator protein MzrA [K25864]
yehU (EC958_2462): two-component system, LytTR family, low-concentration pyruvate sensor kinase [K27882; EC 2.7.13.3]
yehT (EC958_2461): two-component system, LytTR family, low-concentration pyruvate response regulator [K27883]
ypdA (EC958_5001): two-component system, LytTR family, high-concentration pyruvate sensor kinase [K27884; EC 2.7.13.3]
ypdB (EC958_5002): two-component system, LytTR family, high-concentration pyruvate response regulator [K27885]
